One subsystem of AGORA2 Escherichia coli KTE171, a genome-scale metabolic model of Escherichia coli KTE171, version 2.01: 4 reactions and 2 genes.

- Coniferaldehyde + H2O + NADP+ <-> Ferulate + 2 H+ + NADPH in the cytosol. Coniferyl aldehyde:NADP oxidoreductase, encoded by A31Q_RS14075 or WP_001295619.1.
- Coniferaldehyde + H2O + NAD+ <-> Ferulate + 2 H+ + NADH in the cytosol. Coniferyl aldehyde:NAD oxidoreductase, encoded by A31Q_RS14075 or WP_001295619.1.
- H2O + NADP+ + Sinapaldehyde <-> 2 H+ + NADPH + Sinapate in the cytosol. sinapoyl aldehyde:NADP oxidoreductase, encoded by A31Q_RS14075 or WP_001295619.1.
- H2O + NAD+ + Sinapaldehyde <-> 2 H+ + NADH + Sinapate in the cytosol. sinapoyl aldehyde:NAD oxidoreductase, encoded by WP_001295619.1 or A31Q_RS14075.

Genes: A31Q_RS14075, WP_001295619.1

Subsystem: Phenylpropanoid biosynthesis